Pathway: Streptomycin biosynthesis - Methanobacterium sp. ERen5
KEGG pathway meer00521
Organism: Methanobacterium sp. ERen5 (Prokaryotes > Archaea > Methanobacteriota > Methanobacterium)
Genes are placed on KEGG's reference pathway by orthology. The organism may not use every step.
Class: Metabolism > Biosynthesis of other secondary metabolites

[dTDP-L-Rha biosynthesis, Glc-1P => dTDP-L-Rha (module M00793, partly present)]
Step 1: D-Glucose 1-phosphate => dTDP-glucose. dTTP + D-Glucose 1-phosphate <=> Diphosphate + dTDP-glucose (R02328, EC 2.7.7.24). Catalysed by glucose-1-phosphate thymidylyltransferase: rfbA (NKF70_01845).
Step 2: dTDP-glucose => dTDP-4-oxo-6-deoxy-D-glucose. dTDP-glucose <=> dTDP-4-oxo-6-deoxy-D-glucose + H2O (R06513, EC 4.2.1.46). Catalysed by dTDP-glucose 4,6-dehydratase: NKF70_02275, rfbB (NKF70_09595), NKF70_12300.
Step 3: dTDP-4-oxo-6-deoxy-D-glucose <=> dTDP-4-dehydro-beta-L-rhamnose (R06514, EC 5.1.3.13). Catalysed by dTDP-4-dehydrorhamnose 3,5-epimerase: rfbC (NKF70_01950).
Step 4: dTDP-4-dehydro-beta-L-rhamnose => dTDP-L-rhamnose. Reaction R02777. No gene is listed for this step.

[Further reactions]
D-Glucose 6-phosphate <=> 1D-myo-Inositol 3-phosphate (R07324, EC 5.5.1.4). Catalysed by myo-inositol-1-phosphate synthase: NKF70_05005.
1D-myo-Inositol 3-phosphate => myo-Inositol. 1D-myo-Inositol 3-phosphate + H2O <=> myo-Inositol + Orthophosphate (R01187, EC 3.1.3.25). Catalysed by myo-inositol-1(or 4)-monophosphatase: NKF70_08175.
